# Streptomycin biosynthesis - Legionella pneumophila 2300/99 Alcoy (serogroup 1)
KEGG pathway lpa00521
Organism: Legionella pneumophila 2300/99 Alcoy (serogroup 1) (Prokaryotes > Bacteria > other Gammaproteobacteria > Legionella)
Genes are placed on KEGG's reference pathway by orthology. The organism may not use every step.
Class: Metabolism > Biosynthesis of other secondary metabolites

## dTDP-L-Rha biosynthesis, Glc-1P => dTDP-L-Rha (module M00793, complete in this genome)
1. D-Glucose 1-phosphate => dTDP-glucose. dTTP + D-Glucose 1-phosphate <=> Diphosphate + dTDP-glucose (R02328, EC 2.7.7.24). Catalysed by glucose-1-phosphate thymidylyltransferase: rmlA (lpa_01168).
2. dTDP-glucose => dTDP-4-oxo-6-deoxy-D-glucose. dTDP-glucose <=> dTDP-4-oxo-6-deoxy-D-glucose + H2O (R06513, EC 4.2.1.46). Catalysed by dTDP-glucose 4,6-dehydratase: rmlB (lpa_01166).
3. dTDP-4-oxo-6-deoxy-D-glucose <=> dTDP-4-dehydro-beta-L-rhamnose (R06514, EC 5.1.3.13). Catalysed by dTDP-4-dehydrorhamnose 3,5-epimerase: rmlC (lpa_01164).
4. dTDP-4-dehydro-beta-L-rhamnose => dTDP-L-rhamnose. dTDP-L-rhamnose + NADP+ <=> dTDP-4-dehydro-beta-L-rhamnose + NADPH + H+ (R02777, EC 1.1.1.133). Catalysed by dTDP-4-dehydrorhamnose reductase: lpa_01165.

## Further reactions
  1D-myo-Inositol 3-phosphate => myo-Inositol. 1D-myo-Inositol 3-phosphate + H2O <=> myo-Inositol + Orthophosphate (R01187, EC 3.1.3.25). Catalysed by myo-inositol-1(or 4)-monophosphatase: suhB (lpa_02534).
  myo-Inositol => 2,4,6/3,5-Pentahydroxycyclohexanone. myo-Inositol + NAD+ <=> 2,4,6/3,5-Pentahydroxycyclohexanone + NADH + H+ (R01183, EC 1.1.1.18). Catalysed by myo-inositol 2-dehydrogenase / D-chiro-inositol 1-dehydrogenase: lpa_02388.
  D-Glucose => D-Glucose 6-phosphate. ATP + D-Glucose <=> ADP + D-Glucose 6-phosphate (R00299, EC 2.7.1.2). Catalysed by glucokinase: glk (lpa_00654).

## Modules complete in this genome
  dTDP-L-Rha biosynthesis, Glc-1P => dTDP-L-Rha (M00793)
